MetaCyc:methylerythritol phosphate pathway II in Arabidopsis thaliana
Subsystem of Model Exported from COBRA Toolbox (emilpaulitz/PCM), a genome-scale metabolic model of Arabidopsis thaliana. It holds 8 reactions and 10 genes.

- [PR0101] Isopentenyl_diphosphate <=> Dimethylallyl_diphosphate in the chloroplast. isopentenyl-diphosphate Delta3-Delta2-isomerase (EC 5.3.3.2), encoded by Lj1g3v2823900.1.
- NADP+ + 2-C-Methyl-D-erythritol_4-phosphate <=> NADPH + H+, proton + 1-Deoxy-D-xylulose_5-phosphate in the chloroplast. 1-deoxy-D-xylulose-5-phosphate_isomeroreductase (EC 1.1.1.267), encoded by Lj3g3v0718660.1 or Lj4g3v1511450.1 or Lj6g3v1354400.1.
- 2 H+, proton + 2 Reduced ferredoxin + [PR0101] 1-Hydroxy-2-methyl-2-butenyl_4-diphosphate => H2O, water + 2 Oxidized ferredoxin + Dimethylallyl_diphosphate in the chloroplast. dimethylallyl diphosphate:ferredoxin oxidoreductase (EC 1.17.7.4), no gene assigned.
- Pyruvate + H+, proton + Glyceraldehyde 3-phosphate => CO2, carbon dioxide + 1-Deoxy-D-xylulose_5-phosphate in the chloroplast. 1-deoxy-D-xylulose-5-phosphate_synthase (EC 2.2.1.7), encoded by Lj0g3v0139989.1 or Lj2g3v1455360.1 or Lj4g3v2374920.1 or Lj6g3v1916060.1.
- Cytidine triphosphate + H+, proton + 2-C-Methyl-D-erythritol_4-phosphate <=> Diphosphate, Pyrophosphate + 4-Cytidine_5-diphospho-2-C-methyl-D-erythritol in the chloroplast. 2-C-methyl-D-erythritol 4-phosphate cytidylyltransferase (EC 2.7.7.60), no gene assigned.
- Adenosine 5-triphosphate + 4-Cytidine_5-diphospho-2-C-methyl-D-erythritol => Adenosine 5-diphosphate + H+, proton + 2-Phospho-4-cytidine_5-diphospho-2-C-methyl-D-erythritol in the chloroplast. CDP-ME_kinase (EC 2.7.1.148), encoded by Lj6g3v1008180.1.
- H+, proton + 2 Reduced ferredoxin + 2-C-Methyl-D-erythritol 2 4-cyclodiphosphate => H2O, water + 2 Oxidized ferredoxin + [PR0101] 1-Hydroxy-2-methyl-2-butenyl_4-diphosphate in the chloroplast. (E)-4-hydroxy-3-methylbut-2-enyl-diphosphate synthase (EC 1.17.7.1), encoded by Lj1g3v1049420.1.
- 2-Phospho-4-cytidine_5-diphospho-2-C-methyl-D-erythritol => Cytidine 5-monophosphate + 2-C-Methyl-D-erythritol 2 4-cyclodiphosphate in the chloroplast. 2-Phospho-4-(cytidine 5'-diphospho)-2-C-methyl-D-erythritol CMP-lyase (cyclizing) (EC 4.6.1.12), no gene assigned.

Genes: Lj1g3v2823900.1, Lj0g3v0139989.1, Lj2g3v1455360.1, Lj4g3v2374920.1, Lj6g3v1916060.1, Lj3g3v0718660.1, Lj4g3v1511450.1, Lj6g3v1354400.1, Lj6g3v1008180.1, Lj1g3v1049420.1